BU (cumbof/muODE): acyl-[acyl-carrier protein] thioesterase pathway
Organism: an organism or community that the file does not name
6 reactions and 2 genes.

1. Dodecanoyl-[acyl-carrier-protein] hydrolase (rxn06556_c0), EC 3.1.2.21
   H2O + Dodecanoyl-ACP => H+ + ACP + ddca  (cytosol)
   Genes: CP102263_1_1448 or CP102263_1_3576

2. fatty-acyl-ACP hydrolase (rxn08433_c0), EC 3.1.2.14
   H2O + Decanoyl-ACP => H+ + ACP + Decanoate  (cytosol)

3. fatty-acyl-ACP hydrolase (rxn08434_c0), EC 3.1.2.14
   H2O + Myristoyl-ACP => H+ + ACP + Myristic acid  (cytosol)

4. fatty-acyl-ACP hydrolase (rxn08438_c0), EC 3.1.2.14
   H2O + Octanoyl-ACP => H+ + ACP + octanoate  (cytosol)

5. fatty-acyl-ACP hydrolase (rxn09456_c0), EC 3.1.2.14
   H2O + Octadecanoyl-ACP => H+ + ACP + ocdca  (cytosol)

6. RXN-9548 (rxn34724_c0), EC 3.1.2.14
   H2O + Stearoyl-[acyl-carrier protein] => H+ + ACP + ocdca  (cytosol)

Genes: CP102263_1_1448, CP102263_1_3576